De Novo Triacylglycerol Biosynthesis TG(i-21:0/12:0/a-25:0) (SMP0040754, PW041658)

Organism: Homo sapiens
Category: Metabolic

Reactions and transport
1. NADH + Dihydroxyacetone phosphate + Hydrogen Ion => NAD + Glycerol 3-phosphate; catalyst: Glycerol-3-phosphate dehydrogenase [NAD(+)], cytoplasmic (GPD1)
2. Isoheneicosanoyl-CoA + Glycerol 3-phosphate => Coenzyme A + LPA(i-21:0/0:0); catalyst: Glycerol-3-phosphate acyltransferase 1, mitochondrial (GPAM)
3. LPA(i-21:0/0:0) + Lauroyl-CoA => Coenzyme A + PA(i-21:0/12:0); catalyst: 1-acyl-sn-glycerol-3-phosphate acyltransferase alpha (AGPAT1)
4. Water + PA(i-21:0/12:0) => DG(i-21:0/12:0/0:0) + Phosphate; catalyst: Phosphatidate phosphatase LPIN1 (LPIN1)
5. DG(i-21:0/12:0/0:0) + Anteisopentacosanoyl-CoA => Coenzyme A + TG(i-21:0/12:0/a-25:0); catalyst: Diacylglycerol O-acyltransferase 1 (DGAT1)

Linked pathways
Glycolysis via Dihydroxyacetone phosphate

Proteins
Glycerol-3-phosphate acyltransferase 1, mitochondrial (GPAM, Q9HCL2); Glycerol-3-phosphate dehydrogenase [NAD(+)], cytoplasmic (GPD1, P21695); 1-acyl-sn-glycerol-3-phosphate acyltransferase alpha (AGPAT1, Q99943); Diacylglycerol O-acyltransferase 1 (DGAT1, O75907); Phosphatidate phosphatase LPIN1 (LPIN1, Q14693)

Metabolites
Anteisopentacosanoyl-CoA; Coenzyme A; DG(i-21:0/12:0/0:0); Dihydroxyacetone phosphate; Glycerol 3-phosphate; Hydrogen Ion; Isoheneicosanoyl-CoA; LPA(i-21:0/0:0); Lauroyl-CoA; NAD; NADH; PA(i-21:0/12:0); Phosphate; TG(i-21:0/12:0/a-25:0); Water

Summary
A triglyceride (TG, triacylglycerol, TAG, or triacylglyceride) is an ester derived from glycerol and three fatty acids. Triglycerides are the main constituents of body fat in humans and other animals, as well as vegetable fat. They are also present in the blood to enable the bidirectional transference of adipose fat and blood glucose from the liver, and are a major component of human skin oils. (Wikipedia) De novo biosynthesis of triglycerides is also known as the phosphatidic acid pathway, and it is mainly associated with the liver and adipose tissue. All membrane-localized enzymes are coloured dark green in the image. First, dihydroxyacetone phosphate (or glycerone phosphate) from glycolysis is used by the cytosolic enzyme glycerol-3-phosphate dehydrogenase [NAD(+)] to synthesize sn-glycerol 3-phosphate. Second, the mitochondrial outer membrane enzyme glycerol-3-phosphate acyltransferase esterifies an acyl-group to the sn-1 position of sn-glycerol 3-phosphate to form 1-acyl-sn-glycerol 3-phosphate (lysophosphatidic acid or LPA). The next three steps are localized to the endoplasmic reticulum membrane. The enzyme 1-acyl-sn-glycerol-3-phosphate acyltransferase converts LPA into phosphatidic acid (1,2-diacyl-sn-glycerol 3-phosphate) by esterifying an acyl-group to the sn-2 position of the glycerol backbone. Next, magnesium-dependent phosphatidate phosphatase catalyzes the conversion of phosphatidic acid into diacylglycerol. Last, the enzyme diacylglycerol O-acyltransferase synthesizes triacylglycerol from diacylglycerol and a fatty acyl-CoA.

References
PMID 18238778, PMID 21873652, PMID 16214399, PMID 8944226, PMID 24549054, PMID 7772607, PMID 14702039, PMID 17974005